Lactobacillus reuteri strain I49 (Tjmoutinho/Lactobacillus): Nicotinate and nicotinamide metabolism
Organism: Limosilactobacillus reuteri
11 reactions and 8 genes.
The model file names no subsystems; reactions are grouped by the subsystem or pathway that their identifiers have in BiGG, VMH, KEGG or MetaCyc, so a group may be only a fragment of its pathway.

reaction | equation | compartment | EC | gene rule | PMID
rxn00077_c: ATP:NAD+ 2'-phosphotransferase | ATP + NAD <=> NADP + ADP + H+ | cytosol | 2.7.1.23 | 1598_._349_._peg_._461 | -
rxn02400_c: Nicotinate D-ribonucleotide phosphohydrolase | H2O + Nicotinate ribonucleotide => Phosphate + Nicotinate D-ribonucleoside | cytosol | 3.1.3.5 | 1598_._349_._peg_._63 | -
rxn01647_c: Nicotinate D-ribonucleoside:orthophosphate ribosyltransferase | Phosphate + Nicotinate D-ribonucleoside <=> H+ + Niacin + Ribose 1-phosphate | cytosol | 2.4.2.1 | 1598_._349_._peg_._950 | -
rxn01265_c: Nicotinate D-ribonucleotide:diphosphate phosphoribosyltransferase | PPi + Nicotinate ribonucleotide <=> PRPP + Niacin | cytosol | 2.4.2.11 | 1598_._349_._peg_._785 | -
rxn02402_c: Nicotinate-nucleotide:pyrophosphate phosphoribosyltransferase (carboxylating) | H+ + PRPP + Quinolinate => CO2 + PPi + Nicotinate ribonucleotide | cytosol | 2.4.2.19 | 1598_._349_._peg_._1609 | -
rxn02155_c: ATP:nicotinamide-nucleotide adenylyltransferase | ATP + Nicotinate ribonucleotide <=> PPi + Deamido-NAD | cytosol | 2.7.7.1, 2.7.7.18 | 1598_._349_._peg_._1807 or 1598_._349_._peg_._1807 | -
rxn00138_c: deamido-NAD+:ammonia ligase (AMP-forming) | ATP + NH3 + Deamido-NAD => NAD + PPi + AMP + 2 H+ | cytosol | 6.3.1.5, 6.3.5.1 | 1598_._349_._peg_._784 | -
rxn01646_c: N-Ribosylnicotinamide:orthophosphate ribosyltransferase | Phosphate + N-Ribosylnicotinamide <=> H+ + Nicotinamide + Ribose 1-phosphate | cytosol | 2.4.2.1 | 1598_._349_._peg_._950 | -
rxn01670_c: Nicotinamide ribonucleotide phosphohydrolase | H2O + Nicotinamide ribonucleotide => Phosphate + N-Ribosylnicotinamide | cytosol | 3.1.3.5 | 1598_._349_._peg_._63 | -
rxn01671_c: ATP:N-ribosylnicotinamide 5'-phosphotransferase | ATP + N-Ribosylnicotinamide <=> ADP + H+ + Nicotinamide ribonucleotide | cytosol | 2.7.1.22 | 1598_._349_._peg_._342 | -
rxn00105_c: ATP:nicotinamide-nucleotide adenylyltransferase | ATP + Nicotinamide ribonucleotide <=> NAD + PPi | cytosol | 2.7.7.1, 2.7.7.18 | 1598_._349_._peg_._1807 | -

Genes: 1598_._349_._peg_._63, 1598_._349_._peg_._1609, 1598_._349_._peg_._1807, 1598_._349_._peg_._950, 1598_._349_._peg_._785, 1598_._349_._peg_._342, 1598_._349_._peg_._461, 1598_._349_._peg_._784